Folate Metabolism in Escherichia coli str. K-12 substr. MG1655
Subsystem of model_glucose_p_ace_ethanol (bioasp/seed2lp), a genome-scale metabolic model of Escherichia coli str. K-12 substr. MG1655. It holds 9 reactions and 10 genes.
The model file names no subsystems; reactions are grouped by the subsystem or pathway that their identifiers have in BiGG, VMH, KEGG or MetaCyc, so a group may be only a fragment of its pathway.

1. Glycolaldehyde dehydrogenase, EC 1.2.1.21
   Glycolaldehyde + H2O + NAD+ -> Glycolate + 2 H+ + NADH  (cytosol)
   Genes: aldA [b1415]

2. Aminomethyltransferase, EC 2.1.2.10
   5-Formyltetrahydrofolate + H+ -> H2O + 5,10-Methenyltetrahydrofolate  (cytosol)
   Genes: fau [b2912]

3. Methenyltetrahydrofolate cyclohydrolase, EC 3.5.4.9, 1.5.1.15
   H2O + 5,10-Methenyltetrahydrofolate <-> 10-Formyltetrahydrofolate + H+  (cytosol)
   Genes: folD [b0529]

4. Formyltetrahydrofolate deformylase, EC 3.5.1.10
   10-Formyltetrahydrofolate + H2O -> Formate + H+ + 5,6,7,8-Tetrahydrofolate  (cytosol)
   Genes: purU [b1232]

5. Formate-tetrahydrofolate ligase, EC 6.3.4.3
   ATP + Formate + 5,6,7,8-Tetrahydrofolate -> 10-Formyltetrahydrofolate + ADP + Phosphate  (cytosol)

6. Glycine Cleavage System, EC 1.4.4.2, 1.8.1.4, 2.1.2.10
   Glycine + NAD+ + 5,6,7,8-Tetrahydrofolate -> CO2 + 5,10-Methylenetetrahydrofolate + NADH + Ammonium  (cytosol)
   Genes: gcvH [b2904] and gcvP [b2903] and gcvT [b2905] and lpd [b0116]

7. Methylenetetrahydrofolate dehydrogenase (NADP), EC 1.5.1.5
   5,10-Methylenetetrahydrofolate + NADP+ <-> 5,10-Methenyltetrahydrofolate + NADPH  (cytosol)
   Genes: folD [b0529]

8. Tetrahydrofolate aminomethyltransferase, EC 2.1.2.10
   H2O + 5,10-Methenyltetrahydrofolate -> 5-Formyltetrahydrofolate + H+  (cytosol)
   Genes: glyA [b2551]

9. 5,10-methylenetetrahydrofolate reductase (NADH), EC 1.5.1.20
   2 H+ + 5,10-Methylenetetrahydrofolate + NADH -> 5-Methyltetrahydrofolate + NAD+  (cytosol)
   Genes: metF [b3941]

Genes: fau, purU, aldA, gcvH, gcvP, gcvT, lpd, folD, metF, glyA